Glycine, serine and threonine metabolism in an organism or community that the file does not name
Subsystem of PR_BF_Cellulose (itsamit/BovineGut), a genome-scale metabolic model of an organism or community that the file does not name. It holds 40 reactions and 45 genes.
The model file names no subsystems; reactions are grouped by the subsystem or pathway that their identifiers have in BiGG, VMH, KEGG or MetaCyc, so a group may be only a fragment of its pathway.

1. ATP:L-aspartate 4-phosphotransferase (rxn00337_c0bf), EC 2.7.2.4
   ATP + L-Aspartate ⇌ 4-Phospho-L-aspartate + ADP  (c0bf)
   Genes: fig|6666666.1032887.peg.3869

2. L-Aspartate-4-semialdehyde:NADP+ oxidoreductase (phosphorylating) (rxn01643_c0bf), EC 1.2.1.11
   NADPH + H+ + 4-Phospho-L-aspartate → NADP + Phosphate + L-Aspartate4-semialdehyde  (c0bf)
   Genes: fig|6666666.1032887.peg.18 or fig|6666666.1032887.peg.18

3. L-Homoserine:NAD+ oxidoreductase (rxn01301_c0bf), EC 1.1.1.3
   L-Homoserine + NAD ⇌ L-Aspartate4-semialdehyde + NADH + H+  (c0bf)
   Genes: fig|6666666.1032887.peg.3868 or fig|6666666.1032887.peg.3868

4. L-Homoserine:NADP+ oxidoreductase (rxn01302_c0bf), EC 1.1.1.3
   NADP + L-Homoserine ⇌ NADPH + H+ + L-Aspartate4-semialdehyde  (c0bf)
   Genes: fig|6666666.1032887.peg.3868 or fig|6666666.1032887.peg.3868

5. ATP:(R)-glycerate 3-phosphotransferase (rxn01102_c0bf), EC 2.7.1.31
   Glycerate + ATP ⇌ 3-Phosphoglycerate + ADP + H+  (c0bf)
   Genes: fig|6666666.1032887.peg.1300 or fig|6666666.1032887.peg.1490

6. 3-Phospho-D-glycerate:NAD+ 2-oxidoreductase (rxn01101_c0bf), EC 1.1.1.95
   NAD + 3-Phosphoglycerate ⇌ 3-Phosphonooxypyruvate + NADH + H+  (c0bf)
   Genes: fig|6666666.1032887.peg.3593 or fig|6666666.1032887.peg.1304 or fig|6666666.1032887.peg.2760 or fig|6666666.1032887.peg.413

7. 3-Phosphoserine:2-oxoglutarate aminotransferase (rxn02914_c0bf), EC 2.6.1.52
   2-Oxoglutarate + phosphoserine ⇌ L-Glutamate + 3-Phosphonooxypyruvate  (c0bf)
   Genes: fig|6666666.1032887.peg.412

8. ATP:L-homoserine O-phosphotransferase (rxn01300_c0bf), EC 2.7.1.39
   ATP + L-Homoserine ⇌ O-Phospho-L-homoserine + ADP + H+  (c0bf)
   Genes: fig|6666666.1032887.peg.3688

9. O phospho L homoserine phosphate lyase adding waterL threonine forming (rxn01069_c0bf), EC 4.2.3.1, 4.2.99.2
   H2O + O-Phospho-L-homoserine → Phosphate + L-Threonine  (c0bf)
   Genes: fig|6666666.1032887.peg.3761

10. L threonine ammonia lyase 2 oxobutanoate forming (rxn00737_c0bf), EC 4.3.1.19
   L-Threonine → 2-Oxobutyrate + NH3  (c0bf)
   Genes: fig|6666666.1032887.peg.547

11. L threonine acetaldehyde lyase glycine forming (rxn00541_c0bf), EC 4.1.2.5
   L-Threonine ⇌ Glycine + Acetaldehyde  (c0bf)
   Genes: fig|6666666.1032887.peg.569

12. 5,10-Methylenetetrahydrofolate:glycine hydroxymethyltransferase (rxn00692_c0bf), EC 2.1.2.1
   H2O + Glycine + 5-10-Methylenetetrahydrofolate ⇌ Tetrahydrofolate + L-Serine  (c0bf)
   Genes: fig|6666666.1032887.peg.2497

13. L-serine ammonia-lyase (rxn00165_c0bf), EC 4.2.1.13, 4.3.1.17, 4.3.1.19
   L-Serine → NH3 + Pyruvate  (c0bf)
   Genes: (fig|6666666.1032887.peg.734) and (fig|6666666.1032887.peg.735)

14. L serine hydro lyase adding hydrogen sulfide L cysteine forming (rxn05909_c0bf), EC 4.2.1.22
   L-Serine + H+ + H2S ⇌ H2O + L-Cysteine  (c0bf)
   Genes: fig|6666666.1032887.peg.730

15. L serine hydro lyase adding 1 C indol 3 ylglycerol 3 phosphate L tryptophan and glyceraldehyde 3 phosphate forming (rxn01964_c0bf), EC 4.2.1.20
   L-Serine + Indoleglycerol phosphate → H2O + L-Tryptophan + Glyceraldehyde3-phosphate  (c0bf)
   Genes: (fig|6666666.1032887.peg.3302) and (fig|6666666.1032887.peg.3301)

16. L-serine hydro-lyase (adding homocysteine; L-cystathionine-forming) (rxn15167_c0bf), EC 4.2.1.22
   L-Serine + Homocysteine ⇌ H2O + (2R)-2-azaniumyl-4-{[(2R)-2-azaniumyl-2-carboxylatoethyl]sulfanyl}butanoate  (c0bf)

17. S aminomethyldihydrolipoylprotein 6S tetrahydrofolate aminomethyltransferase ammonia forming (rxn06600_c0bf), EC 2.1.2.10
   S-Aminomethyldihydrolipoylprotein + Tetrahydrofolate → Dihydrolipolprotein + NH3 + 5-10-Methylenetetrahydrofolate  (c0bf)
   Genes: fig|6666666.1032887.peg.3157

18. Succinyl-CoA:glycine C-succinyl-transferase(decarboxylating) (rxn00599_c0bf), EC 2.3.1.37
   Glycine + Succinyl-CoA + H+ → 5-Aminolevulinate + CO2 + CoA  (c0bf)

19. O phospho L serine phosphohydrolase (rxn00420_c0bf), EC 3.1.3.3
   phosphoserine + H2O → Phosphate + L-Serine  (c0bf)
   Genes: fig|6666666.1032887.peg.3688

20. rxn12191 (rxn12191_c0bf), EC 1.1.1.-, 1.1.1.1
   NADP + Choline ⇌ Betaine aldehyde + NADPH + H+  (c0bf)
   Genes: fig|6666666.1032887.peg.578 or fig|6666666.1032887.peg.3597

21. choline dehydrogenase (rxn10770_c0bf), EC 1.1.1.1
   NAD + Choline ⇌ NADH + H+ + Betaine aldehyde  (c0bf)
   Genes: fig|6666666.1032887.peg.578 or fig|6666666.1032887.peg.3597

22. L cystathionine cysteine lyase deaminating 2 oxobutanoate forming (rxn00742_c0bf), EC 4.4.1.1
   H2O + Cystathionine → NH3 + L-Cysteine + 2-Oxobutyrate  (c0bf)
   Genes: fig|6666666.1032887.peg.729

23. ATP:L-aspartate 4-phosphotransferase (rxn00337_c0pr), EC 2.7.2.4
   ATP + L-Aspartate ⇌ 4-Phospho-L-aspartate + ADP  (c0pr)
   Genes: fig|6666666.670881.peg.1071 or fig|6666666.670881.peg.488

24. L-Aspartate-4-semialdehyde:NADP+ oxidoreductase (phosphorylating) (rxn01643_c0pr), EC 1.2.1.11
   NADPH + H+ + 4-Phospho-L-aspartate → NADP + Phosphate + L-Aspartate4-semialdehyde  (c0pr)
   Genes: fig|6666666.670881.peg.47 or fig|6666666.670881.peg.47

25. L-Homoserine:NAD+ oxidoreductase (rxn01301_c0pr), EC 1.1.1.3
   L-Homoserine + NAD ⇌ L-Aspartate4-semialdehyde + NADH + H+  (c0pr)
   Genes: fig|6666666.670881.peg.1071 or fig|6666666.670881.peg.1071

26. L-Homoserine:NADP+ oxidoreductase (rxn01302_c0pr), EC 1.1.1.3
   NADP + L-Homoserine ⇌ NADPH + H+ + L-Aspartate4-semialdehyde  (c0pr)
   Genes: fig|6666666.670881.peg.1071 or fig|6666666.670881.peg.1071

27. ATP:(R)-glycerate 3-phosphotransferase (rxn01102_c0pr), EC 2.7.1.31
   Glycerate + ATP ⇌ 3-Phosphoglycerate + ADP + H+  (c0pr)
   Genes: fig|6666666.670881.peg.1786 or fig|6666666.670881.peg.2780

28. 3-Phospho-D-glycerate:NAD+ 2-oxidoreductase (rxn01101_c0pr), EC 1.1.1.95
   NAD + 3-Phosphoglycerate ⇌ 3-Phosphonooxypyruvate + NADH + H+  (c0pr)
   Genes: fig|6666666.670881.peg.710 or fig|6666666.670881.peg.1090

29. 3-Phosphoserine:2-oxoglutarate aminotransferase (rxn02914_c0pr), EC 2.6.1.52
   2-Oxoglutarate + phosphoserine ⇌ L-Glutamate + 3-Phosphonooxypyruvate  (c0pr)
   Genes: fig|6666666.670881.peg.1092

30. O phospho L serine phosphohydrolase (rxn00420_c0pr), EC 3.1.3.3
   phosphoserine + H2O → Phosphate + L-Serine  (c0pr)
   Genes: fig|6666666.670881.peg.2660 or fig|6666666.670881.peg.2102

31. 5,10-Methylenetetrahydrofolate:glycine hydroxymethyltransferase (rxn00692_c0pr), EC 2.1.2.1
   H2O + Glycine + 5-10-Methylenetetrahydrofolate ⇌ L-Serine + Tetrahydrofolate  (c0pr)
   Genes: fig|6666666.670881.peg.650

32. L serine hydro lyase adding 1 C indol 3 ylglycerol 3 phosphate L tryptophan and glyceraldehyde 3 phosphate forming (rxn01964_c0pr), EC 4.2.1.20
   L-Serine + Indoleglycerol phosphate → H2O + L-Tryptophan + Glyceraldehyde3-phosphate  (c0pr)
   Genes: fig|6666666.670881.peg.1535 and fig|6666666.670881.peg.1529

33. S aminomethyldihydrolipoylprotein 6S tetrahydrofolate aminomethyltransferase ammonia forming (rxn06600_c0pr), EC 2.1.2.10
   Tetrahydrofolate + S-Aminomethyldihydrolipoylprotein → NH3 + 5-10-Methylenetetrahydrofolate + Dihydrolipolprotein  (c0pr)
   Genes: (fig|6666666.670881.peg.2158 and fig|6666666.670881.peg.2159) or fig|6666666.670881.peg.2154

34. dihydrolipoylprotein:NAD+ oxidoreductase (rxn06493_c0pr), EC 1.8.1.4
   Dihydrolipolprotein + NAD ⇌ Lipoylprotein + NADH + H+  (c0pr)
   Genes: fig|6666666.670881.peg.2155 or (unknown gene and fig|6666666.670881.peg.2158) or (fig|6666666.670881.peg.2158 and fig|6666666.670881.peg.2156 and fig|6666666.670881.peg.2157)

35. glycine lipoylprotein oxidoreductase decarboxylating and acceptor aminomethylating (rxn06377_c0pr), EC 1.4.4.2
   Glycine + H+ + Lipoylprotein → S-Aminomethyldihydrolipoylprotein + CO2  (c0pr)
   Genes: fig|6666666.670881.peg.2156 or fig|6666666.670881.peg.2157

36. O phospho L homoserine phosphate lyase adding waterL threonine forming (rxn01069_c0pr), EC 4.2.3.1, 4.2.99.2
   O-Phospho-L-homoserine + H2O → Phosphate + L-Threonine  (c0pr)
   Genes: fig|6666666.670881.peg.1073

37. L threonine acetaldehyde lyase glycine forming (rxn00541_c0pr), EC 4.1.2.5
   L-Threonine ⇌ Glycine + Acetaldehyde  (c0pr)
   Genes: fig|6666666.670881.peg.2321

38. Succinyl-CoA:glycine C-succinyl-transferase(decarboxylating) (rxn00599_c0pr), EC 2.3.1.37
   Glycine + H+ + Succinyl-CoA → CoA + CO2 + 5-Aminolevulinate  (c0pr)

39. L-Threonine:NAD+ oxidoreductase (rxn01068_c0pr), EC 1.1.1.103
   NAD + L-Threonine ⇌ NADH + H+ + L-2-Amino-acetoacetate  (c0pr)

40. (R)-1-Aminopropan-2-ol:NAD+ oxidoreductase (rxn02667_c0pr), EC 1.1.1.75
   NAD + 1-Aminopropan-2-ol ⇌ Aminoacetone + NADH + H+  (c0pr)

Genes: fig|6666666.1032887.peg.734, fig|6666666.1032887.peg.735, fig|6666666.1032887.peg.3869, fig|6666666.1032887.peg.1300, fig|6666666.1032887.peg.1490, fig|6666666.1032887.peg.2497, fig|6666666.1032887.peg.3868, fig|6666666.1032887.peg.18, fig|6666666.1032887.peg.547, fig|6666666.1032887.peg.3688, fig|6666666.1032887.peg.578, fig|6666666.1032887.peg.3597, fig|6666666.1032887.peg.3761, fig|6666666.1032887.peg.730, fig|6666666.1032887.peg.3593, fig|6666666.1032887.peg.1304, fig|6666666.1032887.peg.2760, fig|6666666.1032887.peg.413, fig|6666666.1032887.peg.3157, fig|6666666.1032887.peg.729, fig|6666666.1032887.peg.569, fig|6666666.1032887.peg.3302, fig|6666666.1032887.peg.3301, fig|6666666.1032887.peg.412, fig|6666666.670881.peg.2155, fig|6666666.670881.peg.2158, fig|6666666.670881.peg.2156, fig|6666666.670881.peg.2157, fig|6666666.670881.peg.1071, fig|6666666.670881.peg.488, fig|6666666.670881.peg.1786, fig|6666666.670881.peg.2780, fig|6666666.670881.peg.650, fig|6666666.670881.peg.47, fig|6666666.670881.peg.2660, fig|6666666.670881.peg.2102, fig|6666666.670881.peg.1073, fig|6666666.670881.peg.710, fig|6666666.670881.peg.1090, fig|6666666.670881.peg.2159, fig|6666666.670881.peg.2154, fig|6666666.670881.peg.2321, fig|6666666.670881.peg.1535, fig|6666666.670881.peg.1529, fig|6666666.670881.peg.1092